Path2Models BMID000000141950: Aminoacyl-tRNA biosynthesis
Organism: Campylobacter jejuni (strain RM1221)
26 reactions and 51 genes.
The model assigns no subsystems; reactions are grouped by the KEGG pathway of their KEGG reaction, so a group may be only a fragment of its pathway. Arrows are two-way because the pipeline did not curate directions.

1. selenophosphate:L-seryl-tRNASec selenium transferase (MNXR55909_i), EC 2.9.1.1
   H(+) + phosphate + L-selenocysteinyl-tRNA(Sec) <-> selenophosphate + L-seryl-tRNA(Sec)  (intracellular)
   Genes: CJE1569 or MetaCyc_GJC0_1599_MONOMER

2. L-serine:tRNASec ligase (AMP-forming) (MNXR60695_i), EC 6.1.1.11
   H(+) + ATP + L-serine + tRNA(Sec) <-> diphosphate(3-) + AMP + L-seryl-tRNA(Sec)  (intracellular)
   Genes: CJE0438 or MetaCyc_GJC0_443_MONOMER

3. L-glutamate:tRNA(Glu) ligase (AMP-forming) (MNXR48752_i), EC 6.1.1.17, 6.1.1.24
   ATP + L-glutamate + tRNA(Glu) <-> diphosphate(3-) + AMP + L-glutamyl-tRNA(Glu)  (intracellular)
   Genes: CJE0932 or CJE1480 or MetaCyc_GJC0_952_MONOMER or MetaCyc_GJC0_1509_MONOMER

4. Glu-tRNA(Gln):L-glutamine amido-ligase(ADP-forming) (MNXR59559_i), EC 6.3.5.7
   H2O + ATP + L-glutamine zwitterion + L-glutamyl-tRNA(Glu) <-> 2 H(+) + ADP + L-glutamate + Gln-tRNA(Gln) + phosphate  (intracellular)
   Genes: CJE0447 or CJE1202 or CJE1331 or MetaCyc_GJC0_452_MONOMER or MetaCyc_GJC0_1229_MONOMER or MetaCyc_GJC0_1357_MONOMER

5. L-Glutamine:tRNA(Gln) ligase (AMP-forming) (MNXR35885_i), EC 6.1.1.18
   H(+) + diphosphate(3-) + AMP + Gln-tRNA(Gln) <-> ATP + L-glutamine zwitterion + tRNA(Gln)  (intracellular)

6. Asp-tRNA(Asn):L-glutamine amido-ligase (ADP-forming) (MNXR36000_i), EC 6.3.5.6
   H2O + ATP + L-glutamine zwitterion + L-aspartyl-tRNA(Asn) <-> 2 H(+) + ADP + L-glutamate + Asn-tRNA(Asn) + phosphate  (intracellular)
   Genes: CJE0447 or CJE1202 or CJE1331

7. L-Asparagine:tRNA(Asn) ligase (AMP-forming) (MNXR48605_i), EC 6.1.1.22
   H(+) + diphosphate(3-) + AMP + Asn-tRNA(Asn) <-> L-asparagine zwitterion + ATP + tRNA(Asn)  (intracellular)

8. L-Glutamate:tRNA(Gln) ligase (AMP-forming) (MNXR59509_i), EC 6.1.1.24
   H(+) + ATP + tRNA(Gln) + L-glutamate <-> diphosphate(3-) + AMP + L-glutamyl-tRNA(Glu)  (intracellular)
   Genes: MetaCyc_GJC0_1509_MONOMER

9. L-Isoleucine:tRNA(Ile) ligase (AMP-forming) (MNXR48610_i), EC 6.1.1.5
   H(+) + diphosphate(3-) + AMP + L-isoleucyl-tRNA(Ile) <-> L-isoleucine zwitterion + ATP + tRNA(Ile)  (intracellular)
   Genes: CJE1204 or MetaCyc_GJC0_1231_MONOMER

10. L-Histidine:tRNA(His) ligase (AMP-forming) (MNXR48609_i), EC 6.1.1.21
   H(+) + diphosphate(3-) + AMP + L-histidyl-tRNA(His) <-> L-histidine zwitterion + ATP + tRNA(His)  (intracellular)
   Genes: CJE0856 or MetaCyc_GJC0_876_MONOMER

11. L-Phenylalanine:tRNA(Ala) ligase (AMP-forming) (MNXR48614_i), EC 6.1.1.20
   H(+) + diphosphate(3-) + AMP + L-phenylalanyl-tRNA(Phe) <-> ATP + tRNA(Phe) + L-phenylalanine  (intracellular)
   Genes: CJE0975 or CJE0976 or MetaCyc_GJC0_995_MONOMER or MetaCyc_GJC0_996_MONOMER

12. L-Arginine:tRNA(Arg) ligase (AMP-forming) (MNXR48603_i), EC 6.1.1.19
   2 H(+) + diphosphate(3-) + AMP + Arg-tRNA(Arg) <-> ATP + L-argininium(1+) + tRNA(Arg)  (intracellular)
   Genes: CJE1309 or MetaCyc_GJC0_1335_MONOMER

13. L-Cysteine:tRNA(Cys) ligase (AMP-forming) (MNXR55176_i), EC 6.1.1.16
   H(+) + ATP + L-cysteine zwitterion + tRNA(Cys) <-> diphosphate(3-) + AMP + L-cysteinyl-tRNA(Cys)  (intracellular)
   Genes: CJE0893 or MetaCyc_GJC0_913_MONOMER

14. glycine:tRNA(Gly) ligase (AMP-forming) (MNXR48608_i), EC 6.1.1.14
   H(+) + diphosphate(3-) + AMP + glycyl-tRNA(Gly) <-> glycine + ATP + tRNA(Gly)  (intracellular)
   Genes: CJE0804 or CJE1369 or MetaCyc_GJC0_819_MONOMER or MetaCyc_GJC0_1396_MONOMER

15. L-Aspartate:tRNA(Asp) ligase (AMP-forming) (MNXR55086_i), EC 6.1.1.12, 6.1.1.23
   ATP + L-aspartate(1-) + tRNA(Asp) <-> diphosphate(3-) + AMP + L-aspartyl-tRNA(Asn)  (intracellular)
   Genes: CJE0743 or MetaCyc_GJC0_760_MONOMER

16. L-Serine:tRNA(Ser) ligase (AMP-forming) (MNXR48615_i), EC 6.1.1.11
   H(+) + diphosphate(3-) + AMP + L-seryl-tRNA(Ser) <-> ATP + L-serine + tRNA(Ser)  (intracellular)
   Genes: CJE0438 or MetaCyc_GJC0_443_MONOMER

17. L-Methionine:tRNAMet ligase (AMP-forming) (MNXR48613_i), EC 6.1.1.10
   H(+) + diphosphate(3-) + AMP + Met-tRNA(Met) <-> ATP + L-methionine zwitterion + tRNA(Met)  (intracellular)
   Genes: CJE0925 or MetaCyc_GJC0_945_MONOMER

18. L-Valine:tRNAVal ligase (AMP-forming) (MNXR50045_i), EC 6.1.1.9
   H(+) + diphosphate(3-) + AMP + L-valyl-tRNA(Val) <-> L-valine zwitterion + ATP + tRNA(Val)  (intracellular)
   Genes: CJE0866 or MetaCyc_GJC0_886_MONOMER

19. L-Alanine:tRNA(Ala) ligase (AMP-forming) (MNXR39686_i), EC 6.1.1.7
   H(+) + diphosphate(3-) + AMP + Ala-tRNA(Ala) <-> ATP + L-alanine zwitterion + tRNA(Ala)  (intracellular)
   Genes: CJE0613 or MetaCyc_GJC0_628_MONOMER

20. L-Lysine:tRNALys ligase (AMP-forming) (MNXR55679_i), EC 6.1.1.6
   H(+) + ATP + L-lysinium(1+) + MNXM95609 <-> diphosphate(3-) + AMP + L-lysyl-tRNA(Lys)  (intracellular)
   Genes: CJE0450 or MetaCyc_GJC0_455_MONOMER

21. L-Leucine:tRNA(Leu) ligase (AMP-forming) (MNXR48611_i), EC 6.1.1.4
   H(+) + diphosphate(3-) + AMP + Leu-tRNA(Leu) <-> L-leucine zwitterion + ATP + tRNA(Leu)  (intracellular)
   Genes: CJE1234 or MetaCyc_GJC0_1260_MONOMER

22. L-Threonine:tRNA(Thr) ligase (AMP-forming) (MNXR48616_i), EC 6.1.1.3
   H(+) + diphosphate(3-) + AMP + L-threonyl-tRNA(Thr) <-> L-threonine zwitterion + ATP + tRNA(Thr)  (intracellular)
   Genes: CJE0199 or MetaCyc_GJC0_204_MONOMER

23. L-Tryptophan -tRNA(Trp) ligase (AMP-forming) (MNXR48617_i), EC 6.1.1.2
   H(+) + diphosphate(3-) + AMP + L-tryptophyl-tRNA(Trp) <-> ATP + tRNA(Trp) + L-tryptophan zwitterion  (intracellular)
   Genes: CJE0437 or MetaCyc_GJC0_442_MONOMER

24. L-Tyrosine:tRNA(Tyr) ligase (AMP-forming) (MNXR39679_i), EC 6.1.1.1
   H(+) + diphosphate(3-) + AMP + L-tyrosyl-tRNA(Tyr) <-> ATP + L-tyrosine zwitterion + tRNA(Tyr)  (intracellular)
   Genes: CJE1407 or MetaCyc_GJC0_1434_MONOMER

25. L-proline:tRNA(Pro) ligase (AMP-forming) (MNXR39691_i), EC 6.1.1.15
   H(+) + diphosphate(3-) + AMP + L-prolyl-tRNA(Pro) <-> L-proline + ATP + tRNA(Pro)  (intracellular)
   Genes: CJE0647 or MetaCyc_GJC0_662_MONOMER

26. 10-Formyltetrahydrofolate:L-methionyl-tRNA N-formyltransferase (MNXR55425_i), EC 2.1.2.9
   (6S)-5,6,7,8-tetrahydrofolate + N-formylmethionyl-tRNA(fMet) <-> 10-formyltetrahydrofolate(2-) + Met-tRNA(Met)  (intracellular)
   Genes: CJE0093